Pathway: Fatty acid degradation - Lysinibacillus sp. 2017
KEGG pathway lyz00071
Organism: Lysinibacillus sp. 2017 (Prokaryotes > Bacteria > Bacilli > Lysinibacillus)
Projected from a reference pathway through KEGG orthologs, so not all of it need apply to this organism.
Class: Metabolism > Lipid metabolism

[beta-Oxidation (module M00087, complete in this genome)]
1) Palmitoyl-CoA => trans-Hexadec-2-enoyl-CoA. Palmitoyl-CoA + FAD <=> trans-Hexadec-2-enoyl-CoA + FADH2 (R01279, EC 1.3.8.7). Catalysed by acyl-CoA dehydrogenase: DCE79_16015.
2) trans-Hexadec-2-enoyl-CoA <=> (S)-3-Hydroxyhexadecanoyl-CoA. (S)-3-Hydroxyhexadecanoyl-CoA <=> trans-Hexadec-2-enoyl-CoA + H2O (R04738, EC 4.2.1.17). Catalysed by enoyl-CoA hydratase: DCE79_13025.
3) (S)-3-Hydroxyhexadecanoyl-CoA <=> 3-Oxopalmitoyl-CoA. (S)-3-Hydroxyhexadecanoyl-CoA + NAD+ <=> 3-Oxopalmitoyl-CoA + NADH + H+ (R04737, EC 1.1.1.35). Catalysed by 3-hydroxyacyl-CoA dehydrogenase: DCE79_07655; 3-hydroxyacyl-CoA dehydrogenase: DCE79_14340.
4) 3-Oxopalmitoyl-CoA <=> Tetradecanoyl-CoA + Acetyl-CoA. Tetradecanoyl-CoA + Acetyl-CoA <=> CoA + 3-Oxopalmitoyl-CoA (R03991, EC 2.3.1.16). Catalysed by acetyl-CoA acyltransferase: DCE79_14335.
5) Tetradecanoyl-CoA => trans-Tetradec-2-enoyl-CoA. Tetradecanoyl-CoA + FAD <=> trans-Tetradec-2-enoyl-CoA + FADH2 (R03990, EC 1.3.8.7). Catalysed by acyl-CoA dehydrogenase: DCE79_16015.
6) trans-Tetradec-2-enoyl-CoA <=> (S)-3-Hydroxytetradecanoyl-CoA. (S)-3-Hydroxytetradecanoyl-CoA <=> trans-Tetradec-2-enoyl-CoA + H2O (R04740, EC 4.2.1.17). Catalysed by enoyl-CoA hydratase: DCE79_13025.
7) (S)-3-Hydroxytetradecanoyl-CoA <=> 3-Oxotetradecanoyl-CoA. (S)-3-Hydroxytetradecanoyl-CoA + NAD+ <=> 3-Oxotetradecanoyl-CoA + NADH (R04739, EC 1.1.1.35). Catalysed by 3-hydroxyacyl-CoA dehydrogenase: DCE79_07655; 3-hydroxyacyl-CoA dehydrogenase: DCE79_14340.
8) 3-Oxotetradecanoyl-CoA <=> Lauroyl-CoA + Acetyl-CoA. Lauroyl-CoA + Acetyl-CoA <=> CoA + 3-Oxotetradecanoyl-CoA (R03858, EC 2.3.1.16). Catalysed by acetyl-CoA acyltransferase: DCE79_14335.
9) Lauroyl-CoA => 2-trans-Dodecenoyl-CoA. Lauroyl-CoA + FAD <=> 2-trans-Dodecenoyl-CoA + FADH2 (R03857, EC 1.3.8.7). Catalysed by acyl-CoA dehydrogenase: DCE79_16015.
10) 2-trans-Dodecenoyl-CoA <=> (S)-3-Hydroxydodecanoyl-CoA. (S)-3-Hydroxydodecanoyl-CoA <=> 2-trans-Dodecenoyl-CoA + H2O (R04170, EC 4.2.1.17). Catalysed by enoyl-CoA hydratase: DCE79_13025.
11) (S)-3-Hydroxydodecanoyl-CoA <=> 3-Oxododecanoyl-CoA. (S)-3-Hydroxydodecanoyl-CoA + NAD+ <=> 3-Oxododecanoyl-CoA + NADH + H+ (R04741, EC 1.1.1.35). Catalysed by 3-hydroxyacyl-CoA dehydrogenase: DCE79_07655; 3-hydroxyacyl-CoA dehydrogenase: DCE79_14340.
12) 3-Oxododecanoyl-CoA <=> Decanoyl-CoA + Acetyl-CoA. Decanoyl-CoA + Acetyl-CoA <=> CoA + 3-Oxododecanoyl-CoA (R04742, EC 2.3.1.16). Catalysed by acetyl-CoA acyltransferase: DCE79_14335.
13) Decanoyl-CoA => trans-Dec-2-enoyl-CoA. Decanoyl-CoA + FAD <=> trans-Dec-2-enoyl-CoA + FADH2 (R04754, EC 1.3.8.7). Catalysed by acyl-CoA dehydrogenase: DCE79_16015.
14) trans-Dec-2-enoyl-CoA <=> (S)-Hydroxydecanoyl-CoA. (S)-Hydroxydecanoyl-CoA <=> trans-Dec-2-enoyl-CoA + H2O (R04744, EC 4.2.1.17). Catalysed by enoyl-CoA hydratase: DCE79_13025.
15) (S)-Hydroxydecanoyl-CoA <=> 3-Oxodecanoyl-CoA. (S)-Hydroxydecanoyl-CoA + NAD+ <=> 3-Oxodecanoyl-CoA + NADH + H+ (R04743, EC 1.1.1.35). Catalysed by 3-hydroxyacyl-CoA dehydrogenase: DCE79_07655; 3-hydroxyacyl-CoA dehydrogenase: DCE79_14340.
16) 3-Oxodecanoyl-CoA <=> Octanoyl-CoA + Acetyl-CoA. Octanoyl-CoA + Acetyl-CoA <=> CoA + 3-Oxodecanoyl-CoA (R03778, EC 2.3.1.16). Catalysed by acetyl-CoA acyltransferase: DCE79_14335.
17) Octanoyl-CoA => trans-Oct-2-enoyl-CoA. Octanoyl-CoA + FAD <=> trans-Oct-2-enoyl-CoA + FADH2 (R03777, EC 1.3.8.7). Catalysed by acyl-CoA dehydrogenase: DCE79_16015.
18) trans-Oct-2-enoyl-CoA <=> (S)-3-Hydroxyoctanoyl-CoA. (S)-3-Hydroxyoctanoyl-CoA <=> trans-Oct-2-enoyl-CoA + H2O (R04746, EC 4.2.1.17). Catalysed by enoyl-CoA hydratase: DCE79_13025.
19) (S)-3-Hydroxyoctanoyl-CoA <=> 3-Oxooctanoyl-CoA. (S)-3-Hydroxyoctanoyl-CoA + NAD+ <=> 3-Oxooctanoyl-CoA + NADH + H+ (R04745, EC 1.1.1.35). Catalysed by 3-hydroxyacyl-CoA dehydrogenase: DCE79_07655; 3-hydroxyacyl-CoA dehydrogenase: DCE79_14340.
20) 3-Oxooctanoyl-CoA <=> Hexanoyl-CoA + Acetyl-CoA. Hexanoyl-CoA + Acetyl-CoA <=> CoA + 3-Oxooctanoyl-CoA (R04747, EC 2.3.1.16). Catalysed by acetyl-CoA acyltransferase: DCE79_14335.
21) Hexanoyl-CoA => trans-Hex-2-enoyl-CoA. Hexanoyl-CoA + FAD <=> trans-Hex-2-enoyl-CoA + FADH2 (R04751, EC 1.3.8.1, 1.3.8.7). Catalysed by butyryl-CoA dehydrogenase: DCE79_02240; acyl-CoA dehydrogenase: DCE79_16015.
22) trans-Hex-2-enoyl-CoA <=> (S)-Hydroxyhexanoyl-CoA. Reaction R04749. No gene is listed for this step.
23) (S)-Hydroxyhexanoyl-CoA <=> 3-Oxohexanoyl-CoA. (S)-Hydroxyhexanoyl-CoA + NAD+ <=> 3-Oxohexanoyl-CoA + NADH + H+ (R04748, EC 1.1.1.35). Catalysed by 3-hydroxyacyl-CoA dehydrogenase: DCE79_07655; 3-hydroxyacyl-CoA dehydrogenase: DCE79_14340.
24) 3-Oxohexanoyl-CoA <=> Butanoyl-CoA + Acetyl-CoA. Acetyl-CoA + Butanoyl-CoA <=> CoA + 3-Oxohexanoyl-CoA (R01177, EC 2.3.1.16, 2.3.1.9). Catalysed by acetyl-CoA C-acetyltransferase: DCE79_02225, DCE79_04985, DCE79_05370; acetyl-CoA acyltransferase: DCE79_14335.
25) Butanoyl-CoA => Crotonoyl-CoA. Butanoyl-CoA + FAD <=> FADH2 + Crotonoyl-CoA (R01175, EC 1.3.8.1, 1.3.8.7). Catalysed by butyryl-CoA dehydrogenase: DCE79_02240; acyl-CoA dehydrogenase: DCE79_16015.
26) Crotonoyl-CoA <=> (S)-3-Hydroxybutanoyl-CoA. (S)-3-Hydroxybutanoyl-CoA <=> Crotonoyl-CoA + H2O (R03026, EC 4.2.1.17). Catalysed by enoyl-CoA hydratase: DCE79_13025.
27) (S)-3-Hydroxybutanoyl-CoA <=> Acetoacetyl-CoA. (S)-3-Hydroxybutanoyl-CoA + NAD+ <=> Acetoacetyl-CoA + NADH + H+ (R01975, EC 1.1.1.35). Catalysed by 3-hydroxyacyl-CoA dehydrogenase: DCE79_07655; 3-hydroxyacyl-CoA dehydrogenase: DCE79_14340.
28) Acetoacetyl-CoA <=> Acetyl-CoA. 2 Acetyl-CoA <=> CoA + Acetoacetyl-CoA (R00238, EC 2.3.1.16, 2.3.1.9). Catalysed by acetyl-CoA C-acetyltransferase: DCE79_02225, DCE79_04985, DCE79_05370; acetyl-CoA acyltransferase: DCE79_14335.

[Further reactions]
Hexadecanoic acid <=> Palmitoyl-CoA. ATP + Hexadecanoic acid + CoA <=> AMP + Palmitoyl-CoA + Diphosphate (R01280, EC 6.2.1.3). Catalysed by long-chain-fatty-acid---CoA ligase: DCE79_13035, DCE79_15290.
Primary alcohol <=> Aldehyde. Primary alcohol + NAD+ <=> Aldehyde + NADH + H+ (R00623, EC 1.1.1.1). Catalysed by S-(hydroxymethyl)glutathione dehydrogenase / alcohol dehydrogenase: DCE79_11540.
Aldehyde <=> Fatty acid. Aldehyde + NAD+ + H2O <=> Fatty acid + NADH + H+ (R00631, EC 1.2.1.3). Catalysed by aldehyde dehydrogenase (NAD+): DCE79_03375.

[Modules complete in this genome]
beta-Oxidation, acyl-CoA synthesis (M00086)
beta-Oxidation (M00087)
